Pathway: Biosynthesis of secondary metabolites - Bacillus anthracis H9401 (part 2 of 3)
KEGG pathway bax01110
Organism: Bacillus anthracis H9401 (Prokaryotes > Bacteria > Bacilli > Bacillus)
Derived from the reference map by orthology, which does not show that the pathway is active here.

Leucine biosynthesis, 2-oxoisovalerate => 2-oxoisocaproate (module M00432, complete in this genome)
Step 3: (2R,3S)-3-Isopropylmalate => 4-Methyl-2-oxopentanoate. (2R,3S)-3-Isopropylmalate + NAD+ <=> (2S)-2-Isopropyl-3-oxosuccinate + NADH + H+ (R04426, EC 1.1.1.85). Catalysed by 3-isopropylmalate dehydrogenase: H9401_1333. Then: 4-Methyl-2-oxopentanoate + CO2 <=> (2S)-2-Isopropyl-3-oxosuccinate (R01652). Non-enzymatic.

dTDP-L-Rha biosynthesis, Glc-1P => dTDP-L-Rha (module M00793, complete in this genome)
Step 1: D-Glucose 1-phosphate <=> dTDP-glucose. dTTP + D-Glucose 1-phosphate <=> Diphosphate + dTDP-glucose (R02328, EC 2.7.7.24). Catalysed by glucose-1-phosphate thymidylyltransferase: H9401_1154.
Step 2: dTDP-glucose <=> dTDP-4-oxo-6-deoxy-D-glucose. dTDP-glucose <=> dTDP-4-oxo-6-deoxy-D-glucose + H2O (R06513, EC 4.2.1.46). Catalysed by dTDP-glucose 4,6-dehydratase: H9401_1156.
Step 3: dTDP-4-oxo-6-deoxy-D-glucose <=> dTDP-4-dehydro-beta-L-rhamnose (R06514, EC 5.1.3.13). Catalysed by dTDP-4-dehydrorhamnose 3,5-epimerase: H9401_1155.
Step 4: dTDP-4-dehydro-beta-L-rhamnose <=> dTDP-L-rhamnose. dTDP-L-rhamnose + NADP+ <=> dTDP-4-dehydro-beta-L-rhamnose + NADPH + H+ (R02777, EC 1.1.1.133). Catalysed by dTDP-4-dehydrorhamnose reductase: H9401_1157.

C10-C20 isoprenoid biosynthesis, bacteria (module M00364, complete in this genome)
Step 1: Dimethylallyl diphosphate + Isopentenyl diphosphate <=> Geranyl diphosphate. Dimethylallyl diphosphate + Isopentenyl diphosphate <=> Diphosphate + Geranyl diphosphate (R01658, EC 2.5.1.1). Catalysed by geranylgeranyl diphosphate synthase, type II: H9401_4196.
Step 2: Geranyl diphosphate + Isopentenyl diphosphate <=> trans,trans-Farnesyl diphosphate. Geranyl diphosphate + Isopentenyl diphosphate <=> Diphosphate + trans,trans-Farnesyl diphosphate (R02003, EC 2.5.1.10). Catalysed by geranylgeranyl diphosphate synthase, type II: H9401_4196.
Step 3: trans,trans-Farnesyl diphosphate + Isopentenyl diphosphate <=> Geranylgeranyl diphosphate. trans,trans-Farnesyl diphosphate + Isopentenyl diphosphate <=> Diphosphate + Geranylgeranyl diphosphate (R02061, EC 2.5.1.29). Catalysed by geranylgeranyl diphosphate synthase, type II: H9401_4196.

Kanosamine biosynthesis, glucose-6P => kanosamine (module M00877, complete in this genome)
Step 1: D-Glucose 6-phosphate <=> 3-Dehydro-D-glucose 6-phosphate. D-Glucose 6-phosphate + NAD+ <=> 3-Dehydro-D-glucose 6-phosphate + NADH + H+ (R10519, EC 1.1.1.361). Catalysed by glucose-6-phosphate 3-dehydrogenase: H9401_3122, H9401_3123.
Step 2: 3-Dehydro-D-glucose 6-phosphate <=> Kanosamine 6-phosphate. Kanosamine 6-phosphate + 2-Oxoglutarate <=> 3-Dehydro-D-glucose 6-phosphate + L-Glutamate (R10698, EC 2.6.1.104). Catalysed by 3-dehydro-glucose-6-phosphate---glutamate transaminase: H9401_3125, H9401_3126.
Step 3: Kanosamine 6-phosphate <=> Kanosamine. Kanosamine 6-phosphate + H2O <=> Kanosamine + Orthophosphate (R10547, EC 3.1.3.92). Catalysed by kanosamine-6-phosphate phosphatase: H9401_3124.

Cysteine biosynthesis, serine => cysteine (module M00021, complete in this genome)
Step 1: L-Serine <=> O-Acetyl-L-serine. L-Serine + Acetyl-CoA <=> O-Acetyl-L-serine + CoA (R00586, EC 2.3.1.30). Catalysed by serine O-acetyltransferase: H9401_0082.
Step 2: O-Acetyl-L-serine + Hydrogen sulfide <=> L-Cysteine. O-Acetyl-L-serine + Hydrogen sulfide <=> L-Cysteine + Acetate (R00897, EC 2.5.1.47). Catalysed by cysteine synthase: H9401_0063, H9401_1731.

Heme biosynthesis, plants and bacteria, glutamate => heme (module M00121, partly present)
Step 1: L-Glutamate <=> L-Glutamyl-tRNA(Glu). Reaction R05578. No gene is listed for this step.
Step 2: L-Glutamyl-tRNA(Glu) <=> (S)-4-Amino-5-oxopentanoate. Reaction R04109 (H9401_4486), as in step 1 of module M00846.
Step 3: (S)-4-Amino-5-oxopentanoate <=> 5-Aminolevulinate. Reaction R02272 (H9401_0504, H9401_4480), as in step 2 of module M00846.
Step 4: 5-Aminolevulinate <=> Porphobilinogen. Reaction R00036 (H9401_4481), as in step 3 of module M00846.
Step 5: Porphobilinogen <=> Hydroxymethylbilane. Reaction R00084 (H9401_4483), as in step 4 of module M00846.
Step 6: Hydroxymethylbilane <=> Uroporphyrinogen III. Reaction R03165 (H9401_4482, H9401_2036), as in step 5 of module M00846.
Step 7: Uroporphyrinogen III <=> Coproporphyrinogen III. Uroporphyrinogen III <=> Coproporphyrinogen III + 4 CO2 (R03197, EC 4.1.1.37). Catalysed by uroporphyrinogen decarboxylase: H9401_1011.
Step 8: Coproporphyrinogen III <=> Protoporphyrinogen IX. Coproporphyrinogen III + 2 S-Adenosyl-L-methionine <=> Protoporphyrinogen IX + 2 CO2 + 2 L-Methionine + 2 5'-Deoxyadenosine (R06895, EC 1.3.98.3). Catalysed by oxygen-independent coproporphyrinogen III oxidase: H9401_0833, H9401_4333.
Step 9: Protoporphyrinogen IX <=> Protoporphyrin. Protoporphyrinogen IX + 3 Oxygen <=> Protoporphyrin + 3 Hydrogen peroxide (R03222, EC 1.3.3.4). Catalysed by protoporphyrinogen/coproporphyrinogen III oxidase: H9401_1013, H9401_2298.
Step 10: Protoporphyrin <=> Heme. Protoporphyrin + Fe2+ <=> Heme + 2 H+ (R00310, EC 4.98.1.1). Catalysed by protoporphyrin/coproporphyrin ferrochelatase: H9401_1012, H9401_1092.

Ornithine-ammonia cycle (module M00978, partly present)
Step 1: Ammonia <=> L-Glutamine. ATP + L-Glutamate + Ammonia <=> ADP + Orthophosphate + L-Glutamine (R00253, EC 6.3.1.2). Catalysed by glutamine synthetase: H9401_3646.
Step 2: L-Glutamine <=> Carbamoyl phosphate. 2 ATP + L-Glutamine + HCO3- + H2O <=> 2 ADP + Orthophosphate + L-Glutamate + Carbamoyl phosphate (R00575, EC 6.3.5.5). Catalysed by carbamoyl-phosphate synthase large subunit: H9401_3836; carbamoyl-phosphate synthase small subunit: H9401_3837.
Step 3: Carbamoyl phosphate <=> L-Citrulline. Carbamoyl phosphate + L-Ornithine <=> Orthophosphate + L-Citrulline (R01398, EC 2.1.3.3). Catalysed by ornithine carbamoyltransferase: H9401_4150.
Step 4: L-Citrulline <=> N-(L-Arginino)succinate. ATP + L-Citrulline + L-Aspartate <=> AMP + Diphosphate + N-(L-Arginino)succinate (R01954, EC 6.3.4.5). Catalysed by argininosuccinate synthase: H9401_4656.
Step 5: N-(L-Arginino)succinate <=> L-Arginine. N-(L-Arginino)succinate <=> Fumarate + L-Arginine (R01086, EC 4.3.2.1). Catalysed by argininosuccinate lyase: H9401_3427, H9401_4655.
Step 6: L-Arginine <=> CO2 + Ammonia. Reaction R13308. No gene is listed for this step.

Trehalose biosynthesis, D-glucose-1P => trehalose (module M00565, partly present)
Step 1: D-Glucose 1-phosphate <=> ADP-glucose. ATP + D-Glucose 1-phosphate <=> Diphosphate + ADP-glucose (R00948, EC 2.7.7.27). Catalysed by glucose-1-phosphate adenylyltransferase: H9401_4890, H9401_4891.
Step 2: ADP-glucose <=> Amylose. ADP-glucose + Amylose <=> ADP + Amylose (R02421, EC 2.4.1.21). Catalysed by starch synthase: H9401_4889.
Step 3: Amylose <=> Starch (R02110, EC 2.4.1.18). Catalysed by 1,4-alpha-glucan branching enzyme: H9401_4892.
Step 4: Starch <=> Maltodextrin. Reaction R11261. No gene is listed for this step.
Step 5: Maltodextrin <=> 1-alpha-D-[(1->4)-alpha-D-Glucosyl](n-1)-alpha-D-glucopyranoside. Reaction R01824. No gene is listed for this step.
Step 6: 1-alpha-D-[(1->4)-alpha-D-Glucosyl](n-1)-alpha-D-glucopyranoside <=> alpha,alpha-Trehalose. Reaction R11256. No gene is listed for this step.

Further reactions
  3-Oxo-OPC8-CoA <=> OPC6-CoA. OPC6-CoA + Acetyl-CoA <=> CoA + 3-Oxo-OPC8-CoA (R07891, EC 2.3.1.16). Catalysed by acetyl-CoA acyltransferase: H9401_5007.
  3-Oxo-OPC6-CoA <=> OPC4-CoA. OPC4-CoA + Acetyl-CoA <=> CoA + 3-Oxo-OPC6-CoA (R07895, EC 2.3.1.16). Catalysed by acetyl-CoA acyltransferase: H9401_5007.
  3-Oxo-OPC4-CoA <=> (+)-7-Isojasmonic acid CoA. (+)-7-Isojasmonic acid CoA + Acetyl-CoA <=> CoA + 3-Oxo-OPC4-CoA (R07899, EC 2.3.1.16). Catalysed by acetyl-CoA acyltransferase: H9401_5007.
  Acetyl-CoA <=> Acetoacetyl-CoA. 2 Acetyl-CoA <=> CoA + Acetoacetyl-CoA (R00238, EC 2.3.1.16, 2.3.1.9). Catalysed by acetyl-CoA C-acetyltransferase: H9401_3505, H9401_4041, H9401_5330; acetyl-CoA acyltransferase: H9401_5007.
  2-Phosphoglycolate <=> Glycolate. 2-Phosphoglycolate + H2O <=> Glycolate + Orthophosphate (R01334, EC 3.1.3.18). Catalysed by phosphoglycolate phosphatase: H9401_0300, H9401_2105, H9401_2118.
  Glycolate + Oxygen <=> Glyoxylate + Hydrogen peroxide (R00475, EC 1.1.3.15). Catalysed by glycolate dehydrogenase FAD-linked subunit: H9401_1224; glycolate dehydrogenase iron-sulfur subunit: H9401_1223.
  Hydrogen peroxide <=> Oxygen. 2 Hydrogen peroxide <=> Oxygen + 2 H2O (R00009, EC 1.11.1.6). Catalysed by catalase: H9401_0806, H9401_1093, H9401_2890, H9401_3018.
  Glycine <=> L-Serine. 5,10-Methylenetetrahydrofolate + Glycine + H2O <=> Tetrahydrofolate + L-Serine (R00945, EC 2.1.2.1). Catalysed by glycine hydroxymethyltransferase: H9401_5302.
  Hydroxypyruvate <=> D-Glycerate. D-Glycerate + NAD+ <=> Hydroxypyruvate + NADH + H+ (R01388, EC 1.1.1.81). Catalysed by glyoxylate/hydroxypyruvate/2-ketogluconate reductase: H9401_4902.
  Hydroxypyruvate <=> D-Glycerate. D-Glycerate + NADP+ <=> Hydroxypyruvate + NADPH + H+ (R01392, EC 1.1.1.79, 1.1.1.81). Catalysed by glyoxylate/hydroxypyruvate/2-ketogluconate reductase: H9401_4902.
  Glycine <=> Ammonia. Glycine + Tetrahydrofolate + NAD+ <=> 5,10-Methylenetetrahydrofolate + Ammonia + CO2 + NADH + H+ (R01221, EC 1.4.1.27). Catalysed by glycine cleavage system P protein (glycine dehydrogenase) subunit 1: H9401_4242; glycine cleavage system P protein (glycine dehydrogenase) subunit 2: H9401_4241; dihydrolipoyl dehydrogenase: H9401_2643, H9401_3986, H9401_4181; glycine cleavage system T protein (aminomethyltransferase): H9401_4243; glycine cleavage system H protein: H9401_4990.
  2-Methoxy-6-all-trans-polyprenyl-1,4-benzoquinol <=> 5-Methoxy-2-methyl-3-(all-trans-polyprenyl)benzene-1,4-diol. S-Adenosyl-L-methionine + 2-Methoxy-6-all-trans-polyprenyl-1,4-benzoquinol <=> S-Adenosyl-L-homocysteine + 5-Methoxy-2-methyl-3-(all-trans-polyprenyl)benzene-1,4-diol (R09737, EC 2.1.1.201). Catalysed by demethylmenaquinone methyltransferase / 2-methoxy-6-polyprenyl-1,4-benzoquinol methylase: H9401_1443.
  D-Mannose 6-phosphate <=> D-Mannose 1-phosphate (R01818, EC 5.4.2.8). Catalysed by mannose-1-phosphate guanylyltransferase / phosphomannomutase: H9401_4284.
  D-Mannose 1-phosphate <=> GDP-mannose. GTP + D-Mannose 1-phosphate <=> Diphosphate + GDP-mannose (R00885, EC 2.7.7.13). Catalysed by mannose-1-phosphate guanylyltransferase / phosphomannomutase: H9401_4284.
  L-Galactose <=> L-Galactono-1,4-lactone. L-Galactose + NAD+ <=> L-Galactono-1,4-lactone + NADH + H+ (R07675, EC 1.1.1.122). Catalysed by D-threo-aldose 1-dehydrogenase: H9401_3295, H9401_4849.
  Anthraniloyl-CoA <=> 2-Methylquinolin-4-ol. Anthraniloyl-CoA + 2 Malonyl-CoA <=> 2-Methylquinolin-4-ol + 3 CO2 + 3 CoA (R12049, EC 2.3.1.-). Catalysed by acyl carrier protein: H9401_3799.
  Indoleglycerol phosphate <=> Indole. Indoleglycerol phosphate <=> Indole + D-Glyceraldehyde 3-phosphate (R02340, EC 4.2.1.20). Catalysed by tryptophan synthase alpha chain: H9401_1179; tryptophan synthase beta chain: H9401_1178.
  L-Methionine <=> S-Adenosyl-L-methionine. Orthophosphate + Diphosphate + S-Adenosyl-L-methionine <=> ATP + L-Methionine + H2O (R00177, EC 2.5.1.6). Catalysed by S-adenosylmethionine synthetase: H9401_4795.
  L-4-Hydroxyphenylglycine + L-Arginine + L-Serine <=> Nocardicin G. 5 ATP + 3 L-4-Hydroxyphenylglycine + L-Arginine + L-Serine + H2O <=> 5 AMP + 5 Diphosphate + Nocardicin G + L-4-Hydroxyphenylglycyl-L-arginine (R10880). Catalysed by MbtH protein: H9401_2252.
  Chorismate <=> Prephenate (R01715, EC 5.4.99.5). Catalysed by 3-deoxy-7-phosphoheptulonate synthase / chorismate mutase: H9401_2821.
  Prephenate <=> Phenylpyruvate. Prephenate <=> Phenylpyruvate + H2O + CO2 (R01373, EC 4.2.1.51). Catalysed by prephenate dehydratase: H9401_4452.
  Phenylpyruvate <=> L-Phenylalanine. L-Phenylalanine + 2-Oxoglutarate <=> Phenylpyruvate + L-Glutamate (R00694, EC 2.6.1.1, 2.6.1.9). Catalysed by aspartate aminotransferase: H9401_1475; histidinol-phosphate aminotransferase: H9401_1448, H9401_2819.
  Fe-coproporphyrin III <=> Heme. Fe-coproporphyrin III + 2 S-Adenosyl-L-methionine <=> Heme + 2 CO2 + 2 5'-Deoxyadenosine + 2 L-Methionine (R12002, EC 1.3.98.6). Catalysed by AdoMet-dependent heme synthase: H9401_1771.
  Fe-coproporphyrin III <=> Heme. Fe-coproporphyrin III + 2 Hydrogen peroxide <=> Heme + 2 CO2 + 4 H2O (R11522, EC 1.3.98.5). Catalysed by hydrogen peroxide-dependent heme synthase: H9401_5379.
  L-Arogenate <=> L-Phenylalanine. L-Arogenate <=> L-Phenylalanine + H2O + CO2 (R00691, EC 4.2.1.51). Catalysed by prephenate dehydratase: H9401_4452.
  trans,trans-Farnesyl diphosphate <=> di-trans,poly-cis-Undecaprenyl diphosphate. trans,trans-Farnesyl diphosphate + 8 Isopentenyl diphosphate <=> di-trans,poly-cis-Undecaprenyl diphosphate + 8 Diphosphate (R06447, EC 2.5.1.31). Catalysed by undecaprenyl diphosphate synthase: H9401_3772.
  trans,trans-Farnesyl diphosphate <=> all-trans-Heptaprenyl diphosphate. trans,trans-Farnesyl diphosphate + 4 Isopentenyl diphosphate <=> all-trans-Heptaprenyl diphosphate + 4 Diphosphate (R09247, EC 2.5.1.30). Catalysed by heptaprenyl diphosphate synthase component 1: H9401_1442; heptaprenyl diphosphate synthase component 2: H9401_1444.
  Acyl-carrier protein + Malonyl-CoA <=> Malonyl-[acyl-carrier protein]. Malonyl-CoA + Acyl-carrier protein <=> CoA + Malonyl-[acyl-carrier protein] (R01626, EC 2.3.1.39). Catalysed by [acyl-carrier-protein] S-malonyltransferase: H9401_3801.
  Acetyl-CoA <=> Malonyl-CoA. ATP + Acetyl-CoA + HCO3- <=> ADP + Orthophosphate + Malonyl-CoA (R00742, EC 6.4.1.2). Catalysed by acetyl-CoA carboxylase, biotin carboxylase subunit: H9401_2424, H9401_4202; acetyl-CoA carboxylase carboxyl transferase subunit alpha: H9401_4623; acetyl-CoA carboxylase carboxyl transferase subunit beta: H9401_4624; acetyl-CoA carboxylase biotin carboxyl carrier protein: H9401_2425, H9401_4203.
  Acetaldehyde <=> Acetate. Acetaldehyde + NAD+ + H2O <=> Acetate + NADH + H+ (R00710, EC 1.2.1.3). Catalysed by aldehyde dehydrogenase (NAD+): H9401_1211, H9401_2700, H9401_3432.
  Acetate <=> Acetyl-CoA. ATP + Acetate + CoA <=> AMP + Diphosphate + Acetyl-CoA (R00235, EC 6.2.1.1). Catalysed by acetyl-CoA synthetase: H9401_2429, H9401_4672, H9401_4691.
  Propanoyl-CoA + Acetyl-CoA <=> 2-Methylacetoacetyl-CoA. Propanoyl-CoA + Acetyl-CoA <=> CoA + 2-Methylacetoacetyl-CoA (R00927, EC 2.3.1.16). Catalysed by acetyl-CoA acyltransferase: H9401_5007.
  Malonyl-CoA <=> Dodecanoyl-[acyl-carrier protein]. Malonyl-CoA + Acetyl-CoA <=> Dodecanoyl-[acyl-carrier protein] (R11671). Catalysed by 3-oxoacyl-[acyl-carrier protein] reductase: H9401_0165, H9401_1746, H9401_3057, H9401_3433, H9401_3736, H9401_3800, H9401_4650; enoyl-[acyl-carrier protein] reductase I: H9401_1158; [acyl-carrier-protein] S-malonyltransferase: H9401_3801.
  L-Aspartate <=> Oxaloacetate. L-Aspartate + 2-Oxoglutarate <=> Oxaloacetate + L-Glutamate (R00355, EC 2.6.1.1). Catalysed by aspartate aminotransferase: H9401_1475.
  Oxaloacetate <=> Phosphoenolpyruvate. ATP + Oxaloacetate <=> ADP + Phosphoenolpyruvate + CO2 (R00341, EC 4.1.1.49). Catalysed by phosphoenolpyruvate carboxykinase (ATP): H9401_4796.
  sn-Glycerol 1-phosphate <=> Heptaprenylglyceryl phosphate. sn-Glycerol 1-phosphate + all-trans-Heptaprenyl diphosphate <=> Heptaprenylglyceryl phosphate + Diphosphate (R12699, EC 2.5.1.-). Catalysed by heptaprenylglyceryl phosphate synthase: H9401_0280.
  Heptaprenylglycerol <=> Diacetylheptaprenylglycerol. Heptaprenylglycerol + 2 Acetyl-CoA <=> Diacetylheptaprenylglycerol + 2 CoA (R12701, EC 2.3.1.-). Catalysed by heptaprenylglycerol acetyltransferase: H9401_5139.
  Pyruvate <=> Phosphoenolpyruvate. ATP + Pyruvate <=> ADP + Phosphoenolpyruvate (R00200, EC 2.7.1.40). Catalysed by pyruvate kinase: H9401_3220, H9401_4621.
  Pyruvate <=> Acetyl-CoA. Pyruvate + CoA + NAD+ <=> Acetyl-CoA + CO2 + NADH + H+ (R00209, EC 1.2.1.104). Catalysed by pyruvate dehydrogenase E1 component subunit alpha: H9401_3989; pyruvate dehydrogenase E1 component subunit beta: H9401_3988; dihydrolipoyl dehydrogenase: H9401_2643, H9401_3986, H9401_4181; pyruvate dehydrogenase E2 component (dihydrolipoyllysine-residue acetyltransferase): H9401_2645, H9401_3987.
  Pyruvate <=> Acetyl-CoA. 2 Reduced ferredoxin + Acetyl-CoA + CO2 + 2 H+ <=> 2 Oxidized ferredoxin + Pyruvate + CoA (R01196, EC 1.2.7.11). Catalysed by 2-oxoglutarate/2-oxoacid ferredoxin oxidoreductase subunit alpha: H9401_3724; 2-oxoglutarate/2-oxoacid ferredoxin oxidoreductase subunit beta: H9401_3723.
  L-Tyrosine <=> 3-(4-Hydroxyphenyl)pyruvate. L-Tyrosine + H2O + Oxygen <=> 3-(4-Hydroxyphenyl)pyruvate + Ammonia + Hydrogen peroxide (R00729, EC 1.4.3.2). Catalysed by L-amino-acid oxidase: H9401_1822, H9401_1917.
  L-Tyrosine <=> 3-(4-Hydroxyphenyl)pyruvate. L-Tyrosine + 2-Oxoglutarate <=> 3-(4-Hydroxyphenyl)pyruvate + L-Glutamate (R00734, EC 2.6.1.1, 2.6.1.9). Catalysed by aspartate aminotransferase: H9401_1475; histidinol-phosphate aminotransferase: H9401_1448, H9401_2819.
  Dimethylallyl diphosphate <=> tRNA containing 6-isopentenyladenosine. Dimethylallyl diphosphate + tRNA adenine <=> Diphosphate + tRNA containing 6-isopentenyladenosine (R01122, EC 2.5.1.75). Catalysed by tRNA dimethylallyltransferase: H9401_3656.
  Dimethylallyl diphosphate <=> 1-Hydroxy-2-methyl-2-butenyl 4-diphosphate. Dimethylallyl diphosphate + 2 Oxidized ferredoxin + H2O <=> 1-Hydroxy-2-methyl-2-butenyl 4-diphosphate + 2 Reduced ferredoxin + 2 H+ (R08210, EC 1.17.7.4). Catalysed by 4-hydroxy-3-methylbut-2-en-1-yl diphosphate reductase: H9401_4305.
  Menaquinone <=> Menaquinol. Menaquinone + H+ + NADH <=> Menaquinol + NAD+ (R02964, EC 1.6.5.2). Catalysed by NAD(P)H dehydrogenase (quinone): H9401_3196, H9401_4956.
  Isochorismate <=> (2S,3S)-2,3-Dihydro-2,3-dihydroxybenzoate. Isochorismate + H2O <=> (2S,3S)-2,3-Dihydro-2,3-dihydroxybenzoate + Pyruvate (R03037, EC 3.3.2.1). Catalysed by bifunctional isochorismate lyase / aryl carrier protein: H9401_2250.
  (2S,3S)-2,3-Dihydro-2,3-dihydroxybenzoate <=> 2,3-Dihydroxybenzoate. (2S,3S)-2,3-Dihydro-2,3-dihydroxybenzoate + NAD+ <=> 2,3-Dihydroxybenzoate + NADH + H+ (R01505, EC 1.3.1.28). Catalysed by 2,3-dihydro-2,3-dihydroxybenzoate dehydrogenase: H9401_2247.
  2,3-Dihydroxybenzoate <=> Enterochelin. 6 ATP + 3 2,3-Dihydroxybenzoate + 3 L-Serine <=> Enterochelin + 6 AMP + 6 Diphosphate (R07644, EC 6.3.2.14). Catalysed by bifunctional isochorismate lyase / aryl carrier protein: H9401_2250; 2,3-dihydroxybenzoate---[aryl-carrier protein] ligase: H9401_2249.
  Phylloquinol <=> Phylloquinone. Phylloquinone + NADH + H+ <=> Phylloquinol + NAD+ (R03816, EC 1.6.5.2). Catalysed by NAD(P)H dehydrogenase (quinone): H9401_3196, H9401_4956.
  (S)-2-Acetolactate <=> (R)-Acetoin. (S)-2-Acetolactate <=> (R)-Acetoin + CO2 (R02948, EC 4.1.1.5). Catalysed by acetolactate decarboxylase: H9401_0826.
  L-Valine <=> 3-Methyl-2-oxobutanoic acid. L-Valine + H2O + NAD+ <=> 3-Methyl-2-oxobutanoic acid + Ammonia + NADH + H+ (R01434, EC 1.4.1.9). Catalysed by leucine dehydrogenase: H9401_4183.
  L-Isoleucine <=> (S)-3-Methyl-2-oxopentanoic acid. L-Isoleucine + NAD+ + H2O <=> (S)-3-Methyl-2-oxopentanoic acid + Ammonia + NADH + H+ (R02196, EC 1.4.1.9). Catalysed by leucine dehydrogenase: H9401_4183.
  2-Oxoglutarate <=> Succinyl-CoA. 2 Reduced ferredoxin + Succinyl-CoA + CO2 + 2 H+ <=> 2 Oxidized ferredoxin + 2-Oxoglutarate + CoA (R01197, EC 1.2.7.11, 1.2.7.3). Catalysed by 2-oxoglutarate/2-oxoacid ferredoxin oxidoreductase subunit alpha: H9401_3724; 2-oxoglutarate/2-oxoacid ferredoxin oxidoreductase subunit beta: H9401_3723.
  2-Oxoglutarate <=> Succinyl-CoA. 2-Oxoglutarate + CoA + NAD+ <=> Succinyl-CoA + CO2 + NADH + H+ (R08549, EC 1.2.1.105). Catalysed by 2-oxoglutarate dehydrogenase E1 component: H9401_1193; dihydrolipoyl dehydrogenase: H9401_2643, H9401_3986, H9401_4181; 2-oxoglutarate dehydrogenase E2 component (dihydrolipoamide succinyltransferase): H9401_1192.
  L-Glutamate <=> 2-Oxoglutarate. 2 L-Glutamate + NADP+ <=> L-Glutamine + 2-Oxoglutarate + NADPH + H+ (R00114, EC 1.4.1.13). Catalysed by glutamate synthase (NADPH) large chain: H9401_0503.
  L-Glutamate <=> L-Glutamyl 5-phosphate. ATP + L-Glutamate <=> ADP + L-Glutamyl 5-phosphate (R00239, EC 2.7.2.11). Catalysed by glutamate 5-kinase: H9401_2855.
  L-Glutamate <=> N-Acetyl-L-glutamate. Acetyl-CoA + L-Glutamate <=> CoA + N-Acetyl-L-glutamate (R00259, EC 2.3.1.1). Catalysed by amino-acid N-acetyltransferase: H9401_0793; glutamate N-acetyltransferase / amino-acid N-acetyltransferase: H9401_4153.
  N-Acetyl-L-glutamate <=> N-Acetyl-L-glutamate 5-phosphate. ATP + N-Acetyl-L-glutamate <=> ADP + N-Acetyl-L-glutamate 5-phosphate (R02649, EC 2.7.2.8). Catalysed by acetylglutamate kinase: H9401_4152.
  L-Glutamate + L-Aspartate 4-semialdehyde <=> 2-Oxoglutarate + L-2,4-Diaminobutanoate (R06977, EC 2.6.1.76). Catalysed by diaminobutyrate-2-oxoglutarate transaminase: H9401_3150.
  Uroporphyrinogen I <=> Coproporphyrinogen I. Uroporphyrinogen I <=> Coproporphyrinogen I + 4 CO2 (R04972, EC 4.1.1.37). Catalysed by uroporphyrinogen decarboxylase: H9401_1011.
  Coproporphyrinogen III <=> Coproporphyrin III. Coproporphyrinogen III + 3 Oxygen <=> Coproporphyrin III + 3 Hydrogen peroxide (R04178, EC 1.3.3.15). Catalysed by protoporphyrinogen/coproporphyrinogen III oxidase: H9401_1013, H9401_2298.
  Heme <=> Heme O. Heme + H2O + trans,trans-Farnesyl diphosphate <=> Heme O + Diphosphate (R07411, EC 2.5.1.141). Catalysed by heme o synthase: H9401_3962.
  Heme O <=> Heme A. Heme O + H2O + 2 Acceptor <=> Heme A + 2 Reduced acceptor (R07412, EC 1.17.99.9). Catalysed by heme a synthase: H9401_3963.
  Heme <=> 5-Oxo-delta-bilirubin. Heme + 5 Reduced acceptor + 4 Oxygen <=> 5-Oxo-delta-bilirubin + Fe2+ + Formaldehyde + 5 Acceptor + 4 H2O (R10468, EC 1.14.99.48). Catalysed by heme oxygenase (staphylobilin-producing): H9401_2849, H9401_4564.
  3-Phospho-D-glycerate <=> 3-Phospho-D-glyceroyl phosphate. ATP + 3-Phospho-D-glycerate <=> ADP + 3-Phospho-D-glyceroyl phosphate (R01512, EC 2.7.2.3). Catalysed by phosphoglycerate kinase: H9401_5118.
  3-Phospho-D-glycerate <=> 3-Phosphonooxypyruvate. 3-Phospho-D-glycerate + NAD+ <=> 3-Phosphonooxypyruvate + NADH + H+ (R01513, EC 1.1.1.95). Catalysed by D-3-phosphoglycerate dehydrogenase / 2-oxoglutarate reductase: H9401_3158.
  L-Serine <=> Pyruvate. L-Serine <=> Pyruvate + Ammonia (R00220, EC 4.3.1.17, 4.3.1.19). Catalysed by L-serine dehydratase: H9401_3147, H9401_3148, H9401_4160, H9401_4161; threonine dehydratase: H9401_1752, H9401_2346.
  O-Phospho-L-serine <=> 3-Phosphonooxypyruvate. O-Phospho-L-serine + 2-Oxoglutarate <=> 3-Phosphonooxypyruvate + L-Glutamate (R04173, EC 2.6.1.52). Catalysed by phosphoserine aminotransferase: H9401_3159.
  L-Cystathionine <=> L-Cysteine. L-Cystathionine + H2O <=> L-Cysteine + Ammonia + 2-Oxobutanoate (R01001, EC 4.4.1.1). Catalysed by cystathionine gamma-lyase / homocysteine desulfhydrase: H9401_4389.
  L-Cystathionine <=> L-Homocysteine. L-Cystathionine + H2O <=> L-Homocysteine + Ammonia + Pyruvate (R01286, EC 4.4.1.13). Catalysed by cysteine-S-conjugate beta-lyase: H9401_4274; cysteine-S-conjugate beta-lyase: H9401_4905.
  L-Homocysteine <=> L-Methionine. 5-Methyltetrahydrofolate + L-Homocysteine <=> Tetrahydrofolate + L-Methionine (R00946, EC 2.1.1.13). Catalysed by 5-methyltetrahydrofolate--homocysteine methyltransferase: H9401_4271; methionine synthase / methylenetetrahydrofolate reductase (NADH): H9401_4272.
  2-(2'-Methylthio)ethylmalic acid <=> 3-(2'-Methylthio)ethylmalic acid (R08620, EC 4.2.1.170). Catalysed by 3-isopropylmalate/(R)-2-methylmalate dehydratase large subunit: H9401_1334.
  2-Oxo-5-methylthiopentanoic acid <=> Homomethionine. 2-Oxo-5-methylthiopentanoic acid + L-Amino acid <=> Homomethionine + 2-Oxo acid (R08622, EC 2.6.1.-). Catalysed by branched-chain amino acid aminotransferase: H9401_1328, H9401_1747.
  L-Homocysteine <=> L-Methionine. 5-Methyltetrahydropteroyltri-L-glutamate + L-Homocysteine <=> Tetrahydropteroyltri-L-glutamate + L-Methionine (R04405, EC 2.1.1.14). Catalysed by 5-methyltetrahydropteroyltriglutamate--homocysteine methyltransferase: H9401_4021.
  D-Glycerate <=> 2-Phospho-D-glycerate. D-Glycerate + ATP <=> 2-Phospho-D-glycerate + ADP (R08572, EC 2.7.1.165). Catalysed by glycerate 2-kinase: H9401_0146, H9401_2095.
  2-Phospho-D-glycerate <=> Phosphoenolpyruvate. 2-Phospho-D-glycerate <=> Phosphoenolpyruvate + H2O (R00658, EC 4.2.1.11). Catalysed by enolase 1/2/3: H9401_5115.
  2-Phospho-D-glycerate <=> 3-Phospho-D-glycerate (R01518, EC 5.4.2.11, 5.4.2.12). Catalysed by 2,3-bisphosphoglycerate-dependent phosphoglycerate mutase: H9401_1650, H9401_1970, H9401_2364, H9401_3692, H9401_4967; 2,3-bisphosphoglycerate-independent phosphoglycerate mutase: H9401_5116.
  Ammonia <=> L-Glutamine. L-Glutamine + H2O <=> L-Glutamate + Ammonia (R00256, EC 3.5.1.2, 6.3.5.5). Catalysed by glutaminase: H9401_0471, H9401_3010; carbamoyl-phosphate synthase large subunit: H9401_3836; carbamoyl-phosphate synthase small subunit: H9401_3837; phosphoribosylformylglycinamidine synthase subunit PurQ / glutaminase: H9401_0270.
  L-Proline <=> (S)-1-Pyrroline-5-carboxylate. L-Proline + NAD+ <=> (S)-1-Pyrroline-5-carboxylate + NADH + H+ (R01248, EC 1.5.1.2). Catalysed by pyrroline-5-carboxylate reductase: H9401_0190, H9401_2857, H9401_2996, H9401_4159.
  L-Proline <=> (S)-1-Pyrroline-5-carboxylate. L-Proline + NADP+ <=> (S)-1-Pyrroline-5-carboxylate + NADPH + H+ (R01251, EC 1.5.1.2). Catalysed by pyrroline-5-carboxylate reductase: H9401_0190, H9401_2857, H9401_2996, H9401_4159.
  L-Proline <=> (S)-1-Pyrroline-5-carboxylate. L-Proline + Quinone <=> (S)-1-Pyrroline-5-carboxylate + Hydroquinone (R01253, EC 1.5.5.2). Catalysed by proline dehydrogenase: H9401_5011.
  ATP + Glycerol <=> ADP + sn-Glycerol 3-phosphate (R00847, EC 2.7.1.30). Catalysed by glycerol kinase: H9401_0972.
  Links D-Glyceraldehyde and D-Glycerate. D-Glyceraldehyde + NAD+ + H2O <=> D-Glycerate + NADH + H+ (R01752, EC 1.2.1.3). Catalysed by aldehyde dehydrogenase (NAD+): H9401_1211, H9401_2700, H9401_3432.
  Links Triacylglycerol and 1,2-Diacyl-sn-glycerol. Triacylglycerol + H2O <=> 1,2-Diacyl-sn-glycerol + Fatty acid (R02250, EC 3.1.1.3). Catalysed by triacylglycerol lipase: H9401_2484, H9401_4887.
  CDP-diacylglycerol <=> Phosphatidylserine. CDP-diacylglycerol + L-Serine <=> CMP + Phosphatidylserine (R01800, EC 2.7.8.8). Catalysed by CDP-diacylglycerol---serine O-phosphatidyltransferase: H9401_0909, H9401_1348.
